Pathway: beta-Alanine metabolism - Kosakonia sp. SMBL-WEM22
KEGG pathway kob00410
Organism: Kosakonia sp. SMBL-WEM22 (Prokaryotes > Bacteria > Enterobacteria > Kosakonia)
The steps and any description are KEGG's general ones. This genome's genes are matched to them by orthology.
Class: Metabolism > Metabolism of other amino acids

## Reactions
- Propenoyl-CoA <=> 3-Hydroxypropionyl-CoA. 3-Hydroxypropionyl-CoA <=> Propenoyl-CoA + H2O (R03045, EC 4.2.1.17). Catalysed by 3-hydroxyacyl-CoA dehydrogenase / enoyl-CoA hydratase / 3-hydroxybutyryl-CoA epimerase: fadJ (HF650_16415); 3-hydroxyacyl-CoA dehydrogenase / enoyl-CoA hydratase / 3-hydroxybutyryl-CoA epimerase / enoyl-CoA isomerase: fadB (HF650_23160).
- beta-Alanine <=> 3-Oxopropanoate. beta-Alanine + 2-Oxoglutarate <=> 3-Oxopropanoate + L-Glutamate (R00908, EC 2.6.1.19). Catalysed by 4-aminobutyrate aminotransferase: HF650_22265.
- beta-Alanine => Pantothenate. ATP + (R)-Pantoate + beta-Alanine <=> AMP + Diphosphate + Pantothenate (R02473, EC 6.3.2.1). Catalysed by pantoate--beta-alanine ligase: panC (HF650_04450).
- L-Aspartate => beta-Alanine. L-Aspartate <=> beta-Alanine + CO2 (R00489, EC 4.1.1.11). Catalysed by aspartate 1-decarboxylase: panD (HF650_04445).
- 5,6-Dihydrouracil <=> 3-Ureidopropionate. 5,6-Dihydrouracil + H2O <=> 3-Ureidopropionate (R02269, EC 3.5.2.2). Catalysed by dihydropyrimidinase: hydA (HF650_16545).
- 4-Aminobutyraldehyde => 4-Aminobutanoate. 4-Aminobutyraldehyde + NAD+ + H2O <=> 4-Aminobutanoate + NADH + H+ (R02549, EC 1.2.1.19). Catalysed by aminobutyraldehyde dehydrogenase: patD (HF650_11720).
